One subsystem of Path2Models BMID000000142746, a genome-scale metabolic model of Pseudomonas aeruginosa DK2: 1 reaction and 5 genes.
The model assigns no subsystems; reactions are grouped by the KEGG pathway of their KEGG reaction, so a group may be only a fragment of its pathway. Arrows are two-way because the pipeline did not curate directions.

1. Acetyl-CoA:carbon-dioxide ligase (ADP-forming), EC 6.4.1.2
   H(+) + malonyl-CoA(5-) + ADP + phosphate ⇌ acetyl-CoA(4-) + ATP + bicarbonate  (intracellular)
   Genes: PADK2_02485 or PADK2_06145 or PADK2_08775 or PADK2_25720 or PADK2_25725
   KEGG R00742

Genes: PADK2_02485, PADK2_06145, PADK2_08775, PADK2_25720, PADK2_25725

Subsystem: Aflatoxin biosynthesis